4 hydroxyphenylacetate catabolism in an organism or community that the file does not name
Subsystem of model (cdalldorf/coralme), a genome-scale metabolic model of an organism or community that the file does not name. It holds 5 reactions and 7 genes.
The model file names no subsystems; reactions are grouped by the subsystem or pathway that their identifiers have in BiGG, VMH, KEGG or MetaCyc, so a group may be only a fragment of its pathway.

1. 4 hydroxyphenylacetate 3 monooxygenase nadh, EC 1.14.14.9, 1.5.1.36
   4-Hydroxyphenylacetate + H+ + NADH + O2 -> 3-4-Dihydroxyphenylacetate + H2O + NAD+  (cytosol)
   Genes: G_PA14_10990 and G_PA14_11000
   MetaNetX MNXR95019

2. 3 4 dihydroxyphenylacetate 2 3 dioxygenase, EC 1.13.11.15
   3-4-Dihydroxyphenylacetate + O2 -> 2-Hydroxy-5-carboxymethylmuconate-Semialdehyde + H+  (cytosol)
   Genes: G_PA14_10620
   Rhea 15633, 15634; KEGG R03303; MetaNetX MNXR94835

3. 4 carboxy 2 hydroxymuconate 6 semialdehyde dehydrogenase, EC 1.1.1.312, 1.2.1.60
   2-Hydroxy-5-carboxymethylmuconate-Semialdehyde + H2O + NAD+ -> 5-Carboxymethyl-2-hydroxymuconate + 2 H+ + NADH  (cytosol)
   Genes: G_PA14_10630
   Rhea 15681, 15682; KEGG R04418; MetaNetX MNXR94997

4. 5 carboxymethyl 2 hydroxymuconate delta isomerase, EC 5.3.3.10
   5-Carboxymethyl-2-hydroxymuconate -> 5-Carboxy-2-oxohept-3-enedioate  (cytosol)
   Genes: G_PA14_10610 or G_PA14_39100
   KEGG R04379; MetaNetX MNXR142618

5. 5 carboxy 2 oxohept 3 enedioate decarboxylation, EC 4.1.1.68, 5.3.3.-
   5-Carboxy-2-oxohept-3-enedioate + H+ -> 2-Hydroxyhepta-2-4-dienedioate + CO2  (cytosol)
   Genes: G_PA14_10650
   MetaNetX MNXR142617